AGORA 1.03 Sphingomonas paucimobilis HER1398: Glycine, serine, alanine, and threonine metabolism
Organism: Sphingomonas paucimobilis HER1398
17 reactions and 29 genes.

1. aspartate kinase, irreversible
   L-aspartate(1-) + ATP -> 4-Phospho-L-aspartate + ADP  (cytosol)
   Genes: (g.210585.CDS.2656 or g.210585.CDS.3948 or g.210585.CDS.702) or g.210585.CDS.3918

2. aspartate-semialdehyde dehydrogenase, EC 1.2.1.11
   L-Aspartate 4-semialdehyde + NADP+ + phosphate <-> 4-Phospho-L-aspartate + H+ + NADPH  (cytosol)
   Genes: (g.210585.CDS.3660 or g.210585.CDS.1166) or (g.210585.CDS.3660 or g.210585.CDS.1166)

3. choline dehydrogenase, EC 1.1.1, 1.1.1.1
   Choline + NAD+ -> betaine aldehyde + H+ + NADH  (cytosol)
   Genes: g.210585.CDS.2732

4. L-Serine hydro-lyase (adding homocysteine)
   Hydrogen sulfide + L-serine -> L-cysteine + H2O  (cytosol)
   Genes: g.210585.CDS.4055

5. Glycine Hydroxymethyltransferase, Reversible, EC 2.1.2.1
   L-serine + 5,6,7,8-Tetrahydrofolate <-> Glycine + H2O + 5,10-Methylenetetrahydrofolate  (cytosol)
   Genes: g.210585.CDS.743 or g.210585.CDS.1936

6. glycine-cleavage complex, EC 1.4.4.2
   Glycine + H+ + Lipoylprotein -> S-Aminomethyldihydrolipoylprotein + CO2  (cytosol)
   Genes: g.210585.CDS.2969

7. glycine cleavage complex, EC 2.1.2.10
   S-Aminomethyldihydrolipoylprotein + 5,6,7,8-Tetrahydrofolate -> Dihydrolipolprotein + 5,10-Methylenetetrahydrofolate + Ammonium  (cytosol)
   Genes: (g.210585.CDS.1612 and g.210585.CDS.1958) or g.210585.CDS.2210

8. glycine-cleavage complex, EC 1.8.1.4
   Dihydrolipolprotein + NAD+ -> H+ + Lipoylprotein + NADH  (cytosol)
   Genes: g.210585.CDS.3669 or (g.210585.CDS.1958 and g.210585.CDS.2969) or (g.210585.CDS.1958 and unknown genes

9. glycine C-acetyltransferase, EC 2.3.1.29, 2.3.1.37
   Acetyl-CoA + Glycine <-> L-2-amino-3-oxobutanoic acid + CoA  (cytosol)
   Genes: g.210585.CDS.3047 or g.210585.CDS.89 or g.210585.CDS.2814

10. Threonine Aldolase
   L-threonine <-> acetaldehyde + Glycine  (cytosol)
   Genes: g.210585.CDS.4033

11. homoserine dehydrogenase (NADH)
   L-homoserine + NAD+ <-> L-Aspartate 4-semialdehyde + H+ + NADH  (cytosol)
   Genes: (g.210585.CDS.1770 or g.210585.CDS.702) or (g.210585.CDS.702 or g.210585.CDS.1770)

12. homoserine dehydrogenase (NADPH), EC 1.1.1.3
   L-homoserine + NADP+ <-> L-Aspartate 4-semialdehyde + H+ + NADPH  (cytosol)
   Genes: (g.210585.CDS.1770 or g.210585.CDS.702) or (g.210585.CDS.702 or g.210585.CDS.1770)

13. homoserine kinase, EC 2.7.1.39
   ATP + L-homoserine -> ADP + H+ + O-phosphonato-L-homoserine(2-)  (cytosol)
   Genes: g.210585.CDS.808

14. Threonine Synthase, EC 4.2.3.1
   H2O + O-phosphonato-L-homoserine(2-) -> phosphate + L-threonine  (cytosol)
   Genes: g.210585.CDS.203

15. L-Threonine Deaminase, EC 4.3.1.19
   L-threonine -> 2-Oxobutanoate + Ammonium  (cytosol)
   Genes: g.210585.CDS.3777

16. 3-Phospho-D-glycerateNAD+ 2-oxidoreductase
   3-Phospho-D-glycerate + NAD+ <-> 3-phosphonatooxypyruvate(3-) + H+ + NADH  (cytosol)
   Genes: g.210585.CDS.2309 or g.210585.CDS.325 or g.210585.CDS.3643 or g.210585.CDS.591

17. Phosphoserine Transaminase, EC 2.6.1.52
   3-phosphonatooxypyruvate(3-) + L-glutamate(1-) -> 2-Oxoglutarate + O-Phospho-L-serine  (cytosol)
   Genes: g.210585.CDS.2464 or g.210585.CDS.1954